One subsystem of KBase model GCF_000017405.1, a genome-scale metabolic model of Brucella anthropi ATCC 49188: 5 reactions and 5 genes.
The model file names no subsystems; reactions are grouped by the subsystem or pathway that their identifiers have in BiGG, VMH, KEGG or MetaCyc, so a group may be only a fragment of its pathway.

reaction | equation | compartment | EC | gene rule | PMID
1D-myo-Inositol 1-phosphate phosphohydrolase | H2O + Inositol 1-phosphate -> Phosphate + L-Inositol | cytosol | 3.1.3.25 | OANT_RS19830 and OANT_RS06210 | -
1D-myo-Inositol 4-phosphate phosphohydrolase | H2O + Inositol 4-phosphate -> Phosphate + L-Inositol | cytosol | 3.1.3.25 | OANT_RS19830 and OANT_RS06210 | -
2,4,6/3,5-Pentahydroxycyclohexanone hydro-lyase | 2-Inosose -> H2O + DKDI | cytosol | 4.2.1.44 | OANT_RS19815 | -
3D-(3,5/4)-Trihydroxycyclohexane-1,2-dione acylhydrolase (decyclizing) | H2O + DKDI -> H+ + 5-Deoxy glucuronic acid | cytosol | 3.7.1.-, 3.7.1.22 | OANT_RS19810 | -
5-Deoxy-glucuranate isomerase | 5-Deoxy glucuronic acid <-> DKH | cytosol | 5.3.1.- | OANT_RS19820 | -

Genes: OANT_RS19830, OANT_RS06210, OANT_RS19820, OANT_RS19815, OANT_RS19810

Subsystem: Inositol phosphate metabolism